Pentose phosphate pathway in Campylobacter jejuni subsp. jejuni 81116
Subsystem of 407148.6 (emmamglass/Bacterial_Pathogens_GENRE_Database), a genome-scale metabolic model of Campylobacter jejuni subsp. jejuni 81116. It holds 11 reactions and 17 genes.
The model file names no subsystems; reactions are grouped by the subsystem or pathway that their identifiers have in BiGG, VMH, KEGG or MetaCyc, so a group may be only a fragment of its pathway.
The model names genes by KEGG entries, such as cju:C8J_1321. These are probably homologs, not this organism's own genes.

1. Phosphoglucomutase (rxn34262_c), EC 5.4.2.2, 5.4.2.7
   Ribose 1-phosphate <-> alpha-D-Ribose 5-phosphate  (cytosol)
   Genes: cju:C8J_1321 or salx:SALLE_v1c03860

2. Transketolase (rxn34273_c), EC 2.2.1.1
   D-Xylulose5-phosphate + alpha-D-Ribose 5-phosphate <-> Glyceraldehyde3-phosphate + Sedoheptulose7-phosphate  (cytosol)
   Genes: cju:C8J_1547

3. 2-Deoxy-D-Ribose-5-Phosphate Acetaldehyde-Lyase (D-Glyceraldehyde-3-Phosphate-Forming) (rxn00784_c), EC 4.1.2.4
   deoxyribose-5-phosphate <-> Acetaldehyde + Glyceraldehyde3-phosphate  (cytosol)
   Genes: tid:Thein_0176

4. Transaldolase (rxn33318_c), EC 2.2.1.2
   Glyceraldehyde3-phosphate + Sedoheptulose7-phosphate <-> D-Erythrose4-phosphate + D-fructose-6-phosphate  (cytosol)
   Genes: cju:C8J_0257

5. D-Fructose 6-phosphate:D-glyceraldehyde-3-phosphate glycolaldehyde transferase (rxn27536_c), EC 2.2.1.1
   D-Xylulose5-phosphate + D-Erythrose4-phosphate <-> Glyceraldehyde3-phosphate + 6-O-phosphonato-beta-D-fructofuranose  (cytosol)
   Genes: cju:C8J_1547

6. 5-phosphoribose isomerase (rxn38284_c), EC 5.3.1.6
   ribose-5-phosphate <-> D-Ribulose5-phosphate  (cytosol)
   Genes: cjj:CJJ81176_0932 or hor:Hore_17930 or pcay:FRD00_24375

7. Erythrose-4-Phosphate Epimerase (rxn28146_c), EC 5.1.3.1
   D-Ribulose5-phosphate <-> D-Xylulose5-phosphate  (cytosol)
   Genes: cju:C8J_0424

8. ATP:(R)-glycerate 2-phosphotransferase (rxn27876_c), EC 2.7.1.-, 2.7.1.165, 2.7.1.31
   ATP + Glycerate <-> ADP + H+ + 2-Phospho-D-glycerate  (cytosol)
   Genes: tni:TVNIR_3182

9. 5-phosphoribose pyrophosphorylase (rxn38273_c), EC 2.7.6.1
   ATP + ribose-5-phosphate <-> AMP + H+ + PRPP  (cytosol)
   Genes: cjj:CJJ81176_0925

10. D-Glucono-1,5-lactone lactonohydrolase (rxn01107_c), EC 3.1.1.17
   Gluconolactone + H2O <-> GLCN + H+  (cytosol)
   Genes: ala:BFG52_08580

11. D-Gluconate:(acceptor) 2-oxidoreductase (rxn01279_c), EC 1.1.99.3
   FAD + GLCN <-> 2-Dehydro-D-gluconate + FADH2  (cytosol)
   Genes: cju:C8J_0390 or vir:X953_14840 or cju:C8J_0140 or cju:C8J_0389 or cju:C8J_0142